One subsystem of agita_genomic (mishakula-group/Dechloromonas_agitata_GSM), a genome-scale metabolic model of an organism or community that the file does not name: 31 reactions and 23 genes.
The model file names no subsystems; reactions are grouped by the subsystem or pathway that their identifiers have in BiGG, VMH, KEGG or MetaCyc, so a group may be only a fragment of its pathway.

- (R)-3-Hydroxybutanoyl-[acylarrier protein]0 [agitata_c] + 0.01 agitata__3HAD40_1_agitata_c upper bound [fraction_reaction] -> But-2-enoyl-[acylarrier protein]0 [agitata_c] + H2O0 [agitata_c]. (3R)-3-Hydroxybutanoyl-[acyl-carrier-protein] hydro-lyase (EC 4.2.1.59, 4.2.1.58, 4.2.1.60, 4.2.1.61), encoded by agitata_NZ_KI912532_1_2838980_2838549.
- But-2-enoyl-[acylarrier protein]0 [agitata_c] + H+0 [agitata_c] + NADH0 [agitata_c] + 0.01 agitata_rxn05322_agitata_c0_agitata_c lower bound [fraction_reaction] -> Butyryl-ACP0 [agitata_c] + NAD0 [agitata_c]. Butyryl-[acyl-carrier protein]:malonyl-CoA C-acyltransferase(decarboxylating, oxoacyl- and enoyl-reducing) (EC 1.3.1.9), encoded by agitata_NZ_KI912532_1_1936474_1935722 or agitata_NZ_KI912532_1_2278586_2280244 or agitata_NZ_KI912532_1_2784610_2785392 or agitata_NZ_KI912532_1_3248902_3250452 or agitata_NZ_KI912532_1_615450_613840.
- Butyryl-ACP0 [agitata_c] + H+0 [agitata_c] + Malonyl-acylarrierprotein-0 [agitata_c] + 0.01 agitata_rxn05346_agitata_c0_agitata_c upper bound [fraction_reaction] -> 3-Oxohexanoyl-[acp]0 [agitata_c] + ACP0 [agitata_c] + CO20 [agitata_c]. butyryl-[acyl-carrier protein]:malonyl-[acyl-carrier-protein] C-acyltransferase (decarboxylating) (EC 2.3.1.179, 2.3.1.41), encoded by agitata_NZ_KI912532_1_2278586_2280244 or agitata_NZ_KI912532_1_2698540_2699496 or agitata_NZ_KI912532_1_2701574_2702806 or agitata_NZ_KI912532_1_3248902_3250452 or agitata_NZ_KI912532_1_615450_613840 or agitata_NZ_KI912532_1_937636_936392.
- (S)-3-Hydroxyacyl-CoA0 [agitata_c] + NAD0 [agitata_c] + 0.01 agitata_HACDp_agitata_c upper bound [fraction_reaction] <-> 3-Oxoacyl-CoA0 [agitata_c] + H+0 [agitata_c] + NADH0 [agitata_c] + 0.01 agitata_HACDp_agitata_c lower bound [fraction_reaction]. (3S)-3-Hydroxyacyl-CoA:NAD+ oxidoreductase (EC 1.1.1.35), encoded by agitata_NZ_KI912532_1_2270363_2272231.
- Acetyl-CoA0 [agitata_c] + Acyl-CoA0 [agitata_c] + 0.01 agitata_KATp_agitata_c upper bound [fraction_reaction] <-> 3-Oxoacyl-CoA0 [agitata_c] + CoA0 [agitata_c] + 0.01 agitata_KATp_agitata_c lower bound [fraction_reaction]. Acyl-CoA:acetyl-CoA C-acyltransferase (EC 2.3.1.16), encoded by agitata_NZ_KI912532_1_2268105_2269373.
- H+0 [agitata_c] + NADH0 [agitata_c] + (2E)-Tetradecenoyl-[acp]0 [agitata_c] + 0.01 agitata_rxn05323_agitata_c0_agitata_c lower bound [fraction_reaction] -> Myristoyl-ACP0 [agitata_c] + NAD0 [agitata_c]. Tetradecanoyl-[acyl-carrier protein]:malonyl-CoA C-acyltransferase(decarboxylating, oxoacyl- and enoyl-reducing) (EC 1.3.1.9), encoded by agitata_NZ_KI912532_1_1936474_1935722 or agitata_NZ_KI912532_1_2278586_2280244 or agitata_NZ_KI912532_1_2784610_2785392 or agitata_NZ_KI912532_1_3248902_3250452 or agitata_NZ_KI912532_1_615450_613840.
- Myristoyl-ACP0 [agitata_c] + H+0 [agitata_c] + Malonyl-acylarrierprotein-0 [agitata_c] + 0.01 agitata_rxn05344_agitata_c0_agitata_c upper bound [fraction_reaction] -> 3-oxohexadecanoyl-acp0 [agitata_c] + ACP0 [agitata_c] + CO20 [agitata_c]. Tetradecanoyl-[acyl-carrier protein]:malonyl-[acyl-carrier-protein] C-acyltransferase (decarboxylating) (EC 2.3.1.179, 2.3.1.41), encoded by agitata_NZ_KI912532_1_2278586_2280244 or agitata_NZ_KI912532_1_2698540_2699496 or agitata_NZ_KI912532_1_2701574_2702806 or agitata_NZ_KI912532_1_3248902_3250452 or agitata_NZ_KI912532_1_615450_613840 or agitata_NZ_KI912532_1_937636_936392.
- Myristoyl-ACP0 + NADP0 -> H+0 + NADPH0 + (2E)-Tetradecenoyl-[acp]0 in the agitata_c. Tetradecanoyl-[acyl-carrier protein]:malonyl-CoA C-acyltransferase(decarboxylating, oxoacyl- and enoyl-reducing and thioester-hydrolysing) (EC 2.3.1.85, 2.3.1.86), encoded by agitata_NZ_KI912532_1_2278586_2280244 or agitata_NZ_KI912532_1_2784610_2785392 or agitata_NZ_KI912532_1_3248902_3250452 or agitata_NZ_KI912532_1_615450_613840. Closed in the default model.
- H+0 [agitata_c] + NADH0 [agitata_c] + (2E)-Dodecenoyl-[acp]0 [agitata_c] + 0.01 agitata_rxn05324_agitata_c0_agitata_c lower bound [fraction_reaction] -> Dodecanoyl-ACP0 [agitata_c] + NAD0 [agitata_c]. Dodecanoyl-[acyl-carrier protein]:malonyl-CoA C-acyltransferase(decarboxylating, oxoacyl- and enoyl-reducing) (EC 1.3.1.9), encoded by agitata_NZ_KI912532_1_1936474_1935722 or agitata_NZ_KI912532_1_2278586_2280244 or agitata_NZ_KI912532_1_2784610_2785392 or agitata_NZ_KI912532_1_3248902_3250452 or agitata_NZ_KI912532_1_615450_613840.
- Dodecanoyl-ACP0 [agitata_c] + H+0 [agitata_c] + Malonyl-acylarrierprotein-0 [agitata_c] + 0.01 agitata_rxn05345_agitata_c0_agitata_c upper bound [fraction_reaction] -> 3-oxotetradecanoyl-acp0 [agitata_c] + ACP0 [agitata_c] + CO20 [agitata_c]. dodecanoyl-[acyl-carrier-protein]:malonyl-[acyl-carrier-protein] C-acyltransferase (decarboxylating) (EC 2.3.1.179, 2.3.1.41), encoded by agitata_NZ_KI912532_1_2278586_2280244 or agitata_NZ_KI912532_1_2698540_2699496 or agitata_NZ_KI912532_1_2701574_2702806 or agitata_NZ_KI912532_1_3248902_3250452 or agitata_NZ_KI912532_1_615450_613840 or agitata_NZ_KI912532_1_937636_936392.
- Dodecanoyl-ACP0 [agitata_c] + H2O0 [agitata_c] + 0.01 agitata_rxn06556_agitata_c0_agitata_c upper bound [fraction_reaction] -> ACP0 [agitata_c] + ddca0 [agitata_c] + H+0 [agitata_c]. Dodecanoyl-[acyl-carrier-protein] hydrolase (EC 3.1.2.21), encoded by agitata_NZ_KI912532_1_143149_141098 or agitata_NZ_KI912532_1_2024829_2026937 or agitata_NZ_KI912532_1_224895_222478 or agitata_NZ_KI912532_1_2482969_2480840 or agitata_NZ_KI912532_1_2550256_2552613.
- H+0 [agitata_c] + NADH0 [agitata_c] + (2E)-Octenoyl-[acp]0 [agitata_c] + 0.01 agitata_rxn05325_agitata_c0_agitata_c lower bound [fraction_reaction] -> Octanoyl-ACP0 [agitata_c] + NAD0 [agitata_c]. Octanoyl-[acyl-carrier protein]:malonyl-CoA C-acyltransferase(decarboxylating, oxoacyl- and enoyl-reducing) (EC 1.3.1.9), encoded by agitata_NZ_KI912532_1_1936474_1935722 or agitata_NZ_KI912532_1_2278586_2280244 or agitata_NZ_KI912532_1_2784610_2785392 or agitata_NZ_KI912532_1_3248902_3250452 or agitata_NZ_KI912532_1_615450_613840.
- Octanoyl-ACP0 [agitata_c] + H+0 [agitata_c] + Malonyl-acylarrierprotein-0 [agitata_c] + 0.01 agitata_rxn05343_agitata_c0_agitata_c upper bound [fraction_reaction] -> 3-oxodecanoyl-acp0 [agitata_c] + ACP0 [agitata_c] + CO20 [agitata_c]. Octanoyl-[acyl-carrier protein]:malonyl-[acyl-carrier-protein] C-acyltransferase (decarboxylating) (EC 2.3.1.179, 2.3.1.41), encoded by agitata_NZ_KI912532_1_2278586_2280244 or agitata_NZ_KI912532_1_2698540_2699496 or agitata_NZ_KI912532_1_2701574_2702806 or agitata_NZ_KI912532_1_3248902_3250452 or agitata_NZ_KI912532_1_615450_613840 or agitata_NZ_KI912532_1_937636_936392.
- Octanoyl-ACP0 [agitata_c] + H2O0 [agitata_c] + 0.01 agitata_rxn08438_agitata_c0_agitata_c upper bound [fraction_reaction] -> ACP0 [agitata_c] + H+0 [agitata_c] + octanoate0 [agitata_c]. R08157 (EC 3.1.2.14), no gene assigned.
- H+0 [agitata_c] + NADH0 [agitata_c] + (2E)-Hexenoyl-[acp]0 [agitata_c] + 0.01 agitata_rxn05326_agitata_c0_agitata_c lower bound [fraction_reaction] -> Hexanoyl-ACP0 [agitata_c] + NAD0 [agitata_c]. Hexanoyl-[acyl-carrier protein]:malonyl-CoA C-acyltransferase(decarboxylating, oxoacyl- and enoyl-reducing) (EC 1.3.1.9), encoded by agitata_NZ_KI912532_1_1936474_1935722 or agitata_NZ_KI912532_1_2278586_2280244 or agitata_NZ_KI912532_1_2784610_2785392 or agitata_NZ_KI912532_1_3248902_3250452 or agitata_NZ_KI912532_1_615450_613840.
- Hexanoyl-ACP0 [agitata_c] + H+0 [agitata_c] + Malonyl-acylarrierprotein-0 [agitata_c] + 0.01 agitata_rxn05350_agitata_c0_agitata_c upper bound [fraction_reaction] -> 3-oxooctanoyl-acp0 [agitata_c] + ACP0 [agitata_c] + CO20 [agitata_c]. hexanoyl-[acyl-carrier protein]:malonyl-[acyl-carrier-protein] C-acyltransferase (decarboxylating) (EC 2.3.1.179, 2.3.1.41), encoded by agitata_NZ_KI912532_1_2278586_2280244 or agitata_NZ_KI912532_1_2698540_2699496 or agitata_NZ_KI912532_1_2701574_2702806 or agitata_NZ_KI912532_1_3248902_3250452 or agitata_NZ_KI912532_1_615450_613840 or agitata_NZ_KI912532_1_937636_936392.
- H+0 [agitata_c] + NADH0 [agitata_c] + (2E)-Decenoyl-[acp]0 [agitata_c] + 0.01 agitata_rxn05327_agitata_c0_agitata_c lower bound [fraction_reaction] -> Decanoyl-ACP0 [agitata_c] + NAD0 [agitata_c]. Decanoyl-[acyl-carrier protein]:malonyl-CoA C-acyltransferase(decarboxylating, oxoacyl- and enoyl-reducing) (EC 1.3.1.9), encoded by agitata_NZ_KI912532_1_1936474_1935722 or agitata_NZ_KI912532_1_2278586_2280244 or agitata_NZ_KI912532_1_2784610_2785392 or agitata_NZ_KI912532_1_3248902_3250452 or agitata_NZ_KI912532_1_615450_613840.
- Decanoyl-ACP0 [agitata_c] + H+0 [agitata_c] + Malonyl-acylarrierprotein-0 [agitata_c] + 0.01 agitata_rxn05348_agitata_c0_agitata_c upper bound [fraction_reaction] -> 3-oxododecanoyl-acp0 [agitata_c] + ACP0 [agitata_c] + CO20 [agitata_c]. Decanoyl-[acyl-carrier protein]:malonyl-[acyl-carrier-protein] C-acyltransferase (decarboxylating) (EC 2.3.1.179, 2.3.1.41), encoded by agitata_NZ_KI912532_1_2278586_2280244 or agitata_NZ_KI912532_1_2698540_2699496 or agitata_NZ_KI912532_1_2701574_2702806 or agitata_NZ_KI912532_1_3248902_3250452 or agitata_NZ_KI912532_1_615450_613840 or agitata_NZ_KI912532_1_937636_936392.
- Decanoyl-ACP0 [agitata_c] + H2O0 [agitata_c] + 0.01 agitata_FA100ACPHi_agitata_c upper bound [fraction_reaction] -> ACP0 [agitata_c] + Decanoate0 [agitata_c] + H+0 [agitata_c]. R08158 (EC 3.1.2.14), no gene assigned.
- (R)-3-Hydroxybutanoyl-[acylarrier protein]0 [agitata_c] + NADP0 [agitata_c] + 0.01 agitata__3OAR40_1_agitata_c upper bound [fraction_reaction] <-> Acetoacetyl-ACP0 [agitata_c] + H+0 [agitata_c] + NADPH0 [agitata_c] + 0.01 agitata__3OAR40_1_agitata_c lower bound [fraction_reaction]. (3R)-3-Hydroxybutanoyl-[acyl-carrier protein]:NADP+ oxidoreductase (EC 1.1.1.100), encoded by agitata_NZ_KI912532_1_1567951_1567211 or agitata_NZ_KI912532_1_2278586_2280244 or agitata_NZ_KI912532_1_2700445_2701182 or agitata_NZ_KI912532_1_3248902_3250452 or agitata_NZ_KI912532_1_615450_613840.
- H+0 [agitata_c] + NADPH0 [agitata_c] + (2E)-Octenoyl-[acp]0 [agitata_c] + 0.01 agitata_rxn05352_agitata_c0_agitata_c lower bound [fraction_reaction] -> Octanoyl-ACP0 [agitata_c] + NADP0 [agitata_c]. Octanoyl-[acyl-carrier protein]:malonyl-CoA C-acyltransferase(decarboxylating, oxoacyl- and enoyl-reducing and thioester-hydrolysing) (EC 2.3.1.85, 2.3.1.86), encoded by agitata_NZ_KI912532_1_2278586_2280244 or agitata_NZ_KI912532_1_2784610_2785392 or agitata_NZ_KI912532_1_3248902_3250452 or agitata_NZ_KI912532_1_615450_613840.
- But-2-enoyl-[acylarrier protein]0 [agitata_c] + H+0 [agitata_c] + NADPH0 [agitata_c] + 0.01 agitata_rxn05353_agitata_c0_agitata_c lower bound [fraction_reaction] -> Butyryl-ACP0 [agitata_c] + NADP0 [agitata_c]. Butyryl-[acyl-carrier protein]:malonyl-CoA C-acyltransferase(decarboxylating, oxoacyl- and enoyl-reducing and thioester-hydrolysing) (EC 1.3.1.10, 1.3.1.104, 1.3.1.39), encoded by agitata_NZ_KI912532_1_2784610_2785392.
- H+0 [agitata_c] + NADPH0 [agitata_c] + (2E)-Dodecenoyl-[acp]0 [agitata_c] + 0.01 agitata_rxn05355_agitata_c0_agitata_c lower bound [fraction_reaction] -> Dodecanoyl-ACP0 [agitata_c] + NADP0 [agitata_c]. Dodecanoyl-[acyl-carrier protein]: malonyl-CoA C-acyltransferase(decarboxylating, oxoacyl- and enoyl-reducing and thioester-hydrolysing) (EC 2.3.1.85, 2.3.1.86), encoded by agitata_NZ_KI912532_1_2278586_2280244 or agitata_NZ_KI912532_1_2784610_2785392 or agitata_NZ_KI912532_1_3248902_3250452 or agitata_NZ_KI912532_1_615450_613840.
- H+0 [agitata_c] + NADPH0 [agitata_c] + (2E)-Decenoyl-[acp]0 [agitata_c] + 0.01 agitata_rxn05356_agitata_c0_agitata_c lower bound [fraction_reaction] -> Decanoyl-ACP0 [agitata_c] + NADP0 [agitata_c]. Decanoyl-[acyl-carrier protein]:malonyl-CoA C-acyltransferase(decarboxylating, oxoacyl- and enoyl-reducing and thioester-hydrolysing) (EC 2.3.1.85, 2.3.1.86), encoded by agitata_NZ_KI912532_1_2278586_2280244 or agitata_NZ_KI912532_1_2784610_2785392 or agitata_NZ_KI912532_1_3248902_3250452 or agitata_NZ_KI912532_1_615450_613840.
- H+0 [agitata_c] + NADPH0 [agitata_c] + (2E)-Hexenoyl-[acp]0 [agitata_c] + 0.01 agitata_rxn05357_agitata_c0_agitata_c lower bound [fraction_reaction] -> Hexanoyl-ACP0 [agitata_c] + NADP0 [agitata_c]. Hexanoyl-[acyl-carrier protein]:oxoacyl- and enoyl-reducing and thioester-hydrolysing) (EC 2.3.1.85, 2.3.1.86), encoded by agitata_NZ_KI912532_1_2278586_2280244 or agitata_NZ_KI912532_1_2784610_2785392 or agitata_NZ_KI912532_1_3248902_3250452 or agitata_NZ_KI912532_1_615450_613840.
- H+0 [agitata_c] + NADH0 [agitata_c] + (2E)-Octadecenoyl-[acp]0 [agitata_c] + 0.01 agitata_rxn07579_agitata_c0_agitata_c upper bound [fraction_reaction] -> Stearoyl-[acylarrier protein]0 [agitata_c] + NAD0 [agitata_c]. R07765 (EC 1.3.1.9), encoded by agitata_NZ_KI912532_1_1936474_1935722 or agitata_NZ_KI912532_1_2784610_2785392.
- Stearoyl-[acylarrier protein]0 [agitata_c] + H2O0 [agitata_c] + 0.01 agitata_rxn34724_agitata_c0_agitata_c upper bound [fraction_reaction] -> ACP0 [agitata_c] + H+0 [agitata_c] + ocdca0 [agitata_c]. RXN-9548.d (EC 3.1.2.14), no gene assigned.
- Myristoyl-ACP0 [agitata_c] + H2O0 [agitata_c] + 0.01 agitata_rxn08434_agitata_c0_agitata_c upper bound [fraction_reaction] -> ACP0 [agitata_c] + Myristic acid0 [agitata_c] + H+0 [agitata_c]. R08159 (EC 3.1.2.14), no gene assigned.
- Octadecanoyl-ACP0 [agitata_c] + H2O0 [agitata_c] + 0.01 agitata_rxn09456_agitata_c0_agitata_c upper bound [fraction_reaction] -> ACP0 [agitata_c] + H+0 [agitata_c] + ocdca0 [agitata_c]. R08163 (EC 3.1.2.14), no gene assigned.
- ATP0 [agitata_c] + Holo-[carboxylase]0 [agitata_c] + H2CO30 [agitata_c] + 0.01 agitata_BTNC_agitata_c upper bound [fraction_reaction] -> ADP0 [agitata_c] + Carboxybiotinarboxylarrier protein0 [agitata_c] + H+0 [agitata_c] + Phosphate0 [agitata_c]. biotin-carboxyl-carrier-protein:carbon-dioxide ligase (ADP-forming) (EC 6.3.4.14), encoded by agitata_NZ_KI912532_1_1107628_1109628 or agitata_NZ_KI912532_1_1177021_1178355 or agitata_NZ_KI912532_1_791449_793437.
- Acetyl-CoA0 [agitata_c] + Carboxybiotinarboxylarrier protein0 [agitata_c] + 0.01 agitata_ACCOAC_1_agitata_c upper bound [fraction_reaction] -> Holo-[carboxylase]0 [agitata_c] + Malonyl-CoA0 [agitata_c]. Acetyl-CoA:carbon-dioxide ligase (ADP-forming) (EC 2.1.3.15), encoded by agitata_NZ_KI912532_1_1892578_1893543 and agitata_NZ_KI912532_1_95131_94307.

Genes: agitata_NZ_KI912532_1_1936474_1935722, agitata_NZ_KI912532_1_2278586_2280244, agitata_NZ_KI912532_1_2784610_2785392, agitata_NZ_KI912532_1_3248902_3250452, agitata_NZ_KI912532_1_615450_613840, agitata_NZ_KI912532_1_2838980_2838549, agitata_NZ_KI912532_1_1567951_1567211, agitata_NZ_KI912532_1_2700445_2701182, agitata_NZ_KI912532_1_2698540_2699496, agitata_NZ_KI912532_1_2701574_2702806, agitata_NZ_KI912532_1_937636_936392, agitata_NZ_KI912532_1_2268105_2269373, agitata_NZ_KI912532_1_2270363_2272231, agitata_NZ_KI912532_1_143149_141098, agitata_NZ_KI912532_1_2024829_2026937, agitata_NZ_KI912532_1_224895_222478, agitata_NZ_KI912532_1_2482969_2480840, agitata_NZ_KI912532_1_2550256_2552613, agitata_NZ_KI912532_1_1107628_1109628, agitata_NZ_KI912532_1_1177021_1178355, agitata_NZ_KI912532_1_791449_793437, agitata_NZ_KI912532_1_1892578_1893543, agitata_NZ_KI912532_1_95131_94307

Subsystem: Fatty acid biosynthesis